One subsystem of AGORA2 Staphylococcus aureus HI168, a genome-scale metabolic model of Staphylococcus aureus HI168, version 2.01: 3 reactions and 4 genes.

- Water + O-Phospho-4-hydroxy-L-threonine -> 4-Hydroxy-L-threonine + hydrogenphosphate in the cytosol. 4-Hydroxy-L-threonine synthase (EC 4.2.3.1), encoded by SW7_RS13170.
- 4-Phospho-D-erythronate + Nicotinamide adenine dinucleotide <-> proton + Nicotinamide adenine dinucleotide - reduced + 2-Oxo-3-hydroxy-4-phosphobutanoate in the cytosol. Erythronate 4-phosphate (4per) dehydrogenase (EC 1.1.1.290), encoded by 1157001.3.2255_4.peg.
- Glyceraldehyde 3-phosphate + L-glutamine + D-ribulose 5-phosphate(2-) -> L-glutamate + 3 Water + proton + hydrogenphosphate + Pyridoxal 5-phosphate in the cytosol. Pyridoxine biosynthesis glutamine amidotransferase (EC 2.4.2.-), encoded by SW7_RS09490 or SW7_RS09485.

Subsystem: Vitamin B6 metabolism